Organism: Rattus norvegicus
Category: Metabolic

Description:
A triglyceride (TG, triacylglycerol, TAG, or triacylglyceride) is an ester derived from glycerol and three fatty acids. Triglycerides are the main constituents of body fat in humans and other animals, as well as vegetable fat. They are also present in the blood to enable the bidirectional transference of adipose fat and blood glucose from the liver, and are a major component of human skin oils (Wikipedia). De novo biosynthesis of triglycerides is also known as the phosphatidic acid pathway, and it is mainly associated with the liver and adipose tissue. All membrane-localized enzymes are coloured dark green in the image. First, dihydroxyacetone phosphate (or glycerone phosphate) from glycolysis is used by the cytosolic enzyme glycerol-3-phosphate dehydrogenase [NAD(+)] to synthesize sn-glycerol 3-phosphate. Second, the mitochondrial outer membrane enzyme glycerol-3-phosphate acyltransferase esterifies an acyl-group to the sn-1 position of sn-glycerol 3-phosphate to form 1-acyl-sn-glycerol 3-phosphate (lysophosphatidic acid or LPA). The next three steps are localized to the endoplasmic reticulum membrane. The enzyme 1-acyl-sn-glycerol-3-phosphate acyltransferase converts LPA into phosphatidic acid (1,2-diacyl-sn-glycerol 3-phosphate) by esterifying an acyl-group to the sn-2 position of the glycerol backbone. Next, magnesium-dependent phosphatidate phosphatase catalyzes the conversion of phosphatidic acid into diacylglycerol. Last, the enzyme diacylglycerol O-acyltransferase synthesizes triacylglycerol from diacylglycerol and a fatty acyl-CoA.

Reactions:
1. NADH + Dihydroxyacetone phosphate + Hydrogen Ion => NAD + Glycerol 3-phosphate; enzyme: Glycerol-3-phosphate dehydrogenase [NAD(+)], cytoplasmic (Gpd1l)
2. Decanoyl-CoA + Glycerol 3-phosphate => Coenzyme A + LPA(10:0/0:0); enzyme: Glycerol-3-phosphate acyltransferase 2, mitochondrial (Gpat2)
3. Transport: LPA(10:0/0:0) [Mitochondrial Outer Membrane] => LPA(10:0/0:0) [Endoplasmic Reticulum Membrane]
4. Nonadecanoyl-CoA + LPA(10:0/0:0) => Coenzyme A + PA(10:0/19:0); enzyme: 1-acylglycerol-3-phosphate O-acyltransferase 1
5. Water + PA(10:0/19:0) => Phosphate + DG(10:0/19:0/0:0); enzyme: Lipin 2
6. Isononadecanoyl-CoA + DG(10:0/19:0/0:0) => Coenzyme A + TG(10:0/19:0/i-19:0); enzyme: Diacylglycerol O-acyltransferase (Dgat1)

Linked pathways:
Glycolysis via Dihydroxyacetone phosphate

Proteins:
Glycerol-3-phosphate dehydrogenase [NAD(+)] (Gpd1l, D3ZAP9); Glycerol-3-phosphate acyltransferase 2, mitochondrial (Gpat2, D3ZI76); 1-acylglycerol-3-phosphate O-acyltransferase 1; Lipin 2; Diacylglycerol O-acyltransferase 1 (Dgat1, Q9ERM3)

Metabolites:
Coenzyme A; DG(10:0/19:0/0:0); Decanoyl-CoA; Dihydroxyacetone phosphate; Glycerol 3-phosphate; Hydrogen Ion; Isononadecanoyl-CoA; LPA(10:0/0:0); NAD; NADH; Nonadecanoyl-CoA; PA(10:0/19:0); Phosphate; TG(10:0/19:0/i-19:0); Water

Pathway: De Novo Triacylglycerol Biosynthesis TG(10:0/19:0/i-19:0) (SMP0104992, PW106033)